One subsystem of AGORA 1.03 Methylobacterium mesophilicum SR1.6/6, a genome-scale metabolic model of Methylobacterium mesophilicum SR1.6/6: 13 reactions and 13 genes.

- 5-amino-1-(5-phospho-D-ribosyl)imidazole-4-carboxylate + proton => 5-amino-1-(5-phospho-D-ribosyl)imidazole + carbon dioxide in the cytosol. 5aizc decarboxylase, encoded by (g.32388.CDS.4149 and g.32388.CDS.4015) or g.32388.CDS.4015 or g.32388.CDS.4149.
- Adenosine + Water => Adenine + D-ribose in the cytosol. adenosine hydrolase (EC 3.2.2.1, 3.2.2.7, 3.2.2.8), encoded by g.32388.CDS.4662.
- 2-deoxyadenosine + hydrogenphosphate <=> 2-Deoxy-D-ribose 1-phosphate + Adenine in the cytosol. Purine-Nucleoside Phosphorylase (Deoxyadenosine) (EC 2.4.2.1), encoded by g.32388.CDS.3323.
- Deoxyguanosine + hydrogenphosphate <=> 2-Deoxy-D-ribose 1-phosphate + Guanine in the cytosol. Purine-Nucleoside Phosphorylase (Deoxyguanosine) (EC 2.4.2.1, 2.4.2.4), encoded by g.32388.CDS.3323.
- Deoxyinosine + hydrogenphosphate <=> 2-Deoxy-D-ribose 1-phosphate + Hypoxanthine in the cytosol. Purine-Nucleoside Phosphorylase (Deoxyinosine) (EC 2.4.2.1, 2.4.2.4), encoded by g.32388.CDS.3323.
- Inosine + hydrogenphosphate <=> Hypoxanthine + alpha-D-Ribose 1-phosphate in the cytosol. Purine-Nucleoside Phosphorylase (Inosine) (EC 2.4.2.1, 2.4.2.15), encoded by g.32388.CDS.3323.
- Guanosine + hydrogenphosphate <=> Guanine + alpha-D-Ribose 1-phosphate in the cytosol. Purine-Nucleoside Phosphorylase (Guanosine) (EC 2.4.2.1, 2.4.2.15), encoded by g.32388.CDS.3323.
- Guanine + Water + proton => Ammonium + Xanthine in the cytosol. Guanine Deaminase (EC 3.5.4.3), encoded by g.32388.CDS.4852.
- 5-Phospho-alpha-D-ribose 1-diphosphate + Xanthine => Diphosphate + Xanthosine 5-phosphate in the cytosol. xanthine phosphoribosyltransferase (EC 2.4.2.22, 2.4.2.8), encoded by g.32388.CDS.5101.
- Water + Nicotinamide adenine dinucleotide + Xanthine => proton + Nicotinamide adenine dinucleotide - reduced + Urate in the cytosol. Xanthine:NAD+ Oxidoreductase, encoded by (g.32388.CDS.4487 or g.32388.CDS.3310 or g.32388.CDS.2327 or g.32388.CDS.804) or (g.32388.CDS.1982 and unknown gene and g.32388.CDS.1538).
- Water + IMP => Inosine + hydrogenphosphate in the cytosol. 5-Nucleotidase (IMP) (EC 3.1.3.5, 3.1.3.99), no gene assigned.
- Nicotinamide adenine dinucleotide + (-)-Ureidoglycolate => proton + Nicotinamide adenine dinucleotide - reduced + Oxalureate in the cytosol. ureidoglycolate dehydrogenase (EC 1.1.1.154, 1.1.1.350), encoded by g.32388.CDS.3150 or g.32388.CDS.3150.
- Nicotinamide adenine dinucleotide phosphate + (-)-Ureidoglycolate <=> proton + Nicotinamide adenine dinucleotide phosphate - reduced + Oxalureate in the cytosol. (S)-urdglyc[c]:nad[c]P+ oxidoreductase, encoded by g.32388.CDS.3150 or g.32388.CDS.3150.

Subsystem: Purine catabolism